One carbon pool by folate in Photobacterium profundum SS9
Subsystem of KBase model GCF_000196255.1, a genome-scale metabolic model of Photobacterium profundum SS9. It holds 8 reactions and 5 genes.
The model file names no subsystems; reactions are grouped by the subsystem or pathway that their identifiers have in BiGG, VMH, KEGG or MetaCyc, so a group may be only a fragment of its pathway.

1. 5-methyltetrahydrofolate:NADP+ oxidoreductase (rxn00910_c0), EC 1.5.1.20
   NADP + 5-Methyltetrahydrofolate <-> NADPH + H+ + 5-10-Methylenetetrahydrofolate  (cytosol)
   Genes: PBPR_RS01340

2. 5,10-methylenetetrahydrofolate:NADP+ oxidoreductase (rxn00907_c0), EC 1.5.1.5
   NADP + 5-10-Methylenetetrahydrofolate <-> NADPH + 5-10-Methenyltetrahydrofolate  (cytosol)
   Genes: PBPR_RS13440

3. 5,10-Methenyltetrahydrofolate 5-hydrolase(decyclizing) (rxn01211_c0), EC 3.5.4.9
   H2O + 5-10-Methenyltetrahydrofolate <-> H+ + 10-Formyltetrahydrofolate  (cytosol)
   Genes: PBPR_RS14070 or PBPR_RS13440

4. Formate:tetrahydrofolate ligase (ADP-forming) (rxn00690_c0), EC 6.3.4.3
   ATP + Formate + Tetrahydrofolate <-> ADP + Phosphate + 10-Formyltetrahydrofolate  (cytosol)
   Genes: PBPR_RS14070

5. 5-methyltetrahydrofolate:NAD+ oxidoreductase (rxn04954_c0), EC 1.5.1.20
   NAD + 5-Methyltetrahydrofolate <-> NADH + H+ + 5-10-Methylenetetrahydrofolate  (cytosol)
   Genes: PBPR_RS01340

6. 5-Formyltetrahydrofolate cyclo-ligase (ADP-forming) (rxn01653_c0), EC 6.3.3.2
   ATP + 5-Formyltetrahydrofolate -> ADP + Phosphate + 5-10-Methenyltetrahydrofolate  (cytosol)
   Genes: PBPR_RS15880

7. 5,6,7,8-Tetrahydrofolate:NADP+ oxidoreductase (rxn00686_c0), EC 1.5.1.3
   NADP + Tetrahydrofolate <-> NADPH + H+ + Dihydrofolate  (cytosol)
   Genes: PBPR_RS02055

8. Dihydrofolate:NADP+ oxidoreductase (rxn01602_c0), EC 1.5.1.3
   NADP + Dihydrofolate <-> NADPH + H+ + Folate  (cytosol)
   Genes: PBPR_RS02055

Genes: PBPR_RS01340, PBPR_RS13440, PBPR_RS14070, PBPR_RS15880, PBPR_RS02055